Homologous recombination - Rhizobium sp. N731
KEGG pathway rhx03440
Organism: Rhizobium sp. N731 (Prokaryotes > Bacteria > Alphaproteobacteria > Rhizobium)
The steps and any description are KEGG's general ones. This genome's genes are matched to them by orthology.
Class: Genetic Information Processing > Replication and repair

Homologous recombination (HR) is essential for the accurate repair of DNA double-strand breaks (DSBs), potentially lethal lesions. HR takes place in the late S-G2 phase of the cell cycle and involves the generation of a single-stranded region of DNA, followed by strand invasion, formation of a Holliday junction, DNA synthesis using the intact strand as a template, branch migration and resolution. It is investigated that RecA/Rad51 family proteins play a central role. The breast cancer susceptibility protein Brca2 and the RecQ helicase BLM (Bloom syndrome mutated) are tumor suppressors that maintain genome integrity, at least in part, through HR.

[Genes]
* recJ (AMK02_CH01945): single-stranded-DNA-specific exonuclease [K07462; EC 3.1.-.-]
* ssb (AMK02_CH02169): single-stranded DNA-binding protein Ssb [K03111]
* recF (AMK02_CH00146): DNA replication and repair protein RecF [K03629]
* recO (AMK02_CH01440): DNA repair protein RecO [K03584]
* recR (AMK02_CH00127): recombination protein RecR [K06187]
* recA (AMK02_CH02395): recombinase A [K03553]
* polA (AMK02_CH00158): DNA polymerase I [K02335; EC 2.7.7.7]
* ruvA (AMK02_CH03587): holliday junction ATP-dependent DNA helicase RuvA [K03550]
* ruvB (AMK02_CH03588): holliday junction ATP-dependent DNA helicase RuvB [K03551; EC 5.6.2.4]
* ruvC (AMK02_CH03584): crossover junction endodeoxyribonuclease RuvC [K01159; EC 3.1.21.10]
* recG (AMK02_CH02155): ATP-dependent DNA helicase RecG [K03655; EC 5.6.2.4]
* dnaE1 (AMK02_CH01664): DNA polymerase III subunit alpha [K02337; EC 2.7.7.7]
* dnaN (AMK02_CH00332): DNA polymerase III subunit beta [K02338; EC 2.7.7.7]
* dnaX (AMK02_CH00130): DNA polymerase III subunit gamma/tau [K02343; EC 2.7.7.7]
* AMK02_CH04254: DNA polymerase III delta subunit protein [K02340; EC 2.7.7.7]
* holB (AMK02_CH02226): DNA polymerase III delta' subunit [K02341; EC 2.7.7.7]
* dnaQ (AMK02_CH00005): DNA polymerase III subunit epsilon [K02342; EC 2.7.7.7]
* AMK02_CH02928: exonuclease RNase T/DNA polymerase III protein [K02342; EC 2.7.7.7]
* AMK02_PE00425: DNA polymerase III subunit epsilon protein [K02342; EC 2.7.7.7]
* AMK02_CH01513: DNA polymerase III chi subunit HolC protein [K02339; EC 2.7.7.7]
* priA (AMK02_CH04001): primosomal protein N' [K04066; EC 5.6.2.4]
